One subsystem of Path2Models BMID000000141378, a genome-scale metabolic model of Finegoldia magna (strain ATCC 29328): 66 reactions and 60 genes.
The model assigns no subsystems; reactions are grouped by the KEGG pathway of their KEGG reaction, so a group may be only a fragment of its pathway. Arrows are two-way because the pipeline did not curate directions.

reaction | equation | compartment | EC | gene rule | PMID
ATP:UMP phosphotransferase | UDP + ADP ⇌ ATP + UMP(2-) | intracellular | 2.7.4.14, 2.7.4.22, 2.7.4.25, 2.7.4.4 | FMG_0708 or MetaCyc_GJ6M_759_MONOMER or MetaCyc_GJ6M_879_MONOMER | -
UMP:diphosphate phospho-alpha-D-ribosyltransferase | uracil + 5-phosphoribosyl diphosphate ⇌ diphosphate(3-) + UMP(2-) | intracellular | 2.4.2.9 | FMG_1081 or MetaCyc_GJ6M_1132_MONOMER | -
Orotidine-5'-phosphate:diphosphate phospho-alpha-D-ribosyl-transferase | orotate + 5-phosphoribosyl diphosphate ⇌ diphosphate(3-) + orotidine 5'-phosphate(3-) | intracellular | 2.4.2.10 | FMG_0726 or MetaCyc_GJ6M_777_MONOMER | -
orotidine-5'-phosphate carboxy-lyase (UMP-forming) | H(+) + orotidine 5'-phosphate(3-) ⇌ CO(2) + UMP(2-) | intracellular | 4.1.1.23 | FMG_0723 or MetaCyc_GJ6M_774_MONOMER | -
ATP:uridine 5'-phosphotransferase | H(+) + ADP + UMP(2-) ⇌ uridine + ATP | intracellular | 2.7.1.48 | FMG_0602 or FMG_1450 or MetaCyc_GJ6M_644_MONOMER or MetaCyc_GJ6M_1510_MONOMER | -
UTP:uridine 5'-phosphotransferase | 2 H(+) + UDP + UMP(2-) ⇌ UTP (3-) + uridine | intracellular | 2.7.1.48 | FMG_0602 or FMG_1450 | -
GTP:uridine 5'-phosphotransferase | H(+) + uridine + GTP ⇌ H(+) + GDP(2-) + UMP(2-) | intracellular | 2.7.1.48 | FMG_0602 or FMG_1450 or MetaCyc_GJ6M_644_MONOMER or MetaCyc_GJ6M_1510_MONOMER | -
GTP:cytidine 5'-phosphotransferase | H(+) + cytidine + GTP ⇌ H(+) + GDP(2-) + CMP | intracellular | 2.7.1.-, 2.7.1.48 | FMG_0602 or FMG_1450 | -
ITP:uridine 5'-phosphotransferase | 2 H(+) + UMP(2-) + IDP ⇌ uridine + ITP(3-) | intracellular | 2.7.1.48 | FMG_0602 or FMG_1450 | -
ITP:cytidine 5'-phosphotransferase | 2 H(+) + CMP + IDP ⇌ cytidine + ITP(3-) | intracellular | 2.7.1.48 | FMG_0602 or FMG_1450 | -
ATP:cytidine 5'-phosphotransferase | H(+) + CMP + ADP ⇌ ATP + cytidine | intracellular | 2.7.1.-, 2.7.1.48, 2.7.1.76 | FMG_0602 or FMG_1450 | -
UTP:cytidine 5'-phosphotransferase | 2 H(+) + UDP + CMP ⇌ UTP (3-) + cytidine | intracellular | 2.7.1.48 | FMG_0602 or FMG_1450 | -
dATP:cytidine 5'-phosphotransferase | H(+) + CMP + dADP ⇌ dATP + cytidine | intracellular | 2.7.1.48 | FMG_0602 or FMG_1450 | -
dGTP:cytidine 5'-phosphotransferase | 2 H(+) + CMP + dGDP ⇌ cytidine + dGTP(3-) | intracellular | 2.7.1.48 | FMG_0602 or FMG_1450 | -
dTTP:cytidine 5'-phosphotransferase | 2 H(+) + dTDP + CMP ⇌ cytidine + dTTP(3-) | intracellular | 2.7.1.48 | FMG_0602 or FMG_1450 | -
dCTP:cytidine 5'-phosphotransferase | 2 H(+) + CMP + dCDP ⇌ cytidine + dCTP(3-) | intracellular | 2.7.1.48 | FMG_0602 or FMG_1450 | -
dUTP:cytidine 5'-phosphotransferase | 2 H(+) + CMP + dUDP ⇌ cytidine + dUTP(3-) | intracellular | 2.7.1.48 | FMG_0602 or FMG_1450 | -
Cytidine aminohydrolase | H(+) + H2O + cytidine ⇌ NH4(+) + uridine | intracellular | 3.5.4.5 | FMG_0735 or MetaCyc_GJ6M_786_MONOMER | -
UTP:ammonia ligase (ADP-forming) | 2 H(+) + CTP(3-) + ADP + phosphate ⇌ UTP (3-) + NH4(+) + ATP | intracellular | 6.3.4.2 | FMG_0991 | -
dCMP aminohydrolase | H(+) + H2O + dCMP(2-) ⇌ NH4(+) + dUMP | intracellular | 3.5.4.12, 3.5.4.14 | FMG_1571 | -
5,10-methylenetetrahydrofolate,NADPH:dUMP C-methyltransferase | H(+) + (6R)-5,10-methylenetetrahydrofolate + dUMP + NADPH ⇌ dTMP + NADP(+) + (6S)-5,6,7,8-tetrahydrofolate | intracellular | 2.1.1.148 | FMG_0416 or MetaCyc_GJ6M_434_MONOMER | -
ATP:dTMP phosphotransferase | dTDP + ADP ⇌ dTMP + ATP | intracellular | 2.7.4.12, 2.7.4.9 | FMG_1129 or MetaCyc_GJ6M_1184_MONOMER | -
ATP:thymidine 5'-phosphotransferase | H(+) + dTMP + ADP ⇌ ATP + thymidine | intracellular | 2.7.1.21 | FMG_0715 or MetaCyc_GJ6M_766_MONOMER | -
thymidine:phosphate deoxy-alpha-D-ribosyltransferase | thymidine + phosphate ⇌ thymine + 2-deoxy-alpha-D-ribose 1-phosphate(2-) | intracellular | 2.4.2.2, 2.4.2.4 | - | -
deoxyuridine:orthophosphate 2-deoxy-D-ribosyltransferase | 2'-deoxyuridine + phosphate ⇌ uracil + 2-deoxy-alpha-D-ribose 1-phosphate(2-) | intracellular | 2.4.2.1, 2.4.2.2, 2.4.2.23, 2.4.2.4 | FMG_0404 | -
Uridine:phosphate alpha-D-ribosyltransferase | uridine + phosphate ⇌ uracil + alpha-D-ribose 1-phosphate(2-) | intracellular | 2.4.2.2, 2.4.2.3 | FMG_0391 or MetaCyc_GJ6M_409_MONOMER | -
Cytosine aminohydrolase | H(+) + H2O + cytosine ⇌ NH4(+) + uracil | intracellular | 3.5.4.1 | - | -
Deoxycytidine aminohydrolase | H(+) + H2O + 2'-deoxycytidine ⇌ NH4(+) + 2'-deoxyuridine | intracellular | 3.5.4.14, 3.5.4.5 | FMG_0735 | -
ATP:deoxyuridine 5'-phosphotransferase | H(+) + dUMP + ADP ⇌ ATP + 2'-deoxyuridine | intracellular | 2.7.1.21, 2.7.1.76 | FMG_0715 or MetaCyc_GJ6M_766_MONOMER | -
dCTP aminohydrolase | H(+) + H2O + dCTP(3-) ⇌ NH4(+) + dUTP(3-) | intracellular | 3.5.4.13, 3.5.4.14 | - | -
dUTP:uridine 5'-phosphotransferase | 2 H(+) + dUDP + UMP(2-) ⇌ uridine + dUTP(3-) | intracellular | 2.7.1.48 | FMG_0602 or FMG_1450 | -
2'-Deoxyuridine 5'-triphosphate:oxydized-thioredoxin 2'-oxidoreductase | thioredoxin disulfide + H2O + dUTP(3-) ⇌ UTP (3-) + thioredoxin | intracellular | 1.17.4.2 | FMG_1178 | -
2'-Deoxyuridine 5'-diphosphate:oxidized-thioredoxin 2'-oxidoreductase | thioredoxin + UDP ⇌ thioredoxin disulfide + H2O + dUDP | intracellular | 1.17.4.1 | FMG_1236 or FMG_1316 | -
ATP:dUMP phosphotransferase | dUDP + ADP ⇌ dUMP + ATP | intracellular | 2.7.4.14, 2.7.4.22, 2.7.4.25, 2.7.4.4, 2.7.4.9, 2.7.4.- | FMG_1129 | -
dUTP nucleotidohydrolase | H2O + dUTP(3-) ⇌ H(+) + diphosphate(3-) + dUMP | intracellular | 3.6.1.19, 3.6.1.23 | FMG_0760 or FMG_0573 or MetaCyc_GJ6M_1765_MONOMER or MetaCyc_GJ6M_811_MONOMER | -
5,10-Methylenetetrahydrofolate:dUMP C-methyltransferase | (6R)-5,10-methylenetetrahydrofolate + dUMP ⇌ dTMP + dihydrofolate(2-) | intracellular | 2.1.1.45 | - | -
UTP:RNA uridylyltransferase | diphosphate(3-) + A 3'-phosphopolynucleotide ⇌ UTP (3-) + A 3'-phosphopolynucleotide | intracellular | 2.7.7.48, 2.7.7.52, 2.7.7.6 | FMG_0181 or FMG_0658 or FMG_1117 or FMG_1118 | -
polyribonucleotide:phosphate uridylyltransferase | UDP + A 3'-phosphopolynucleotide ⇌ A 3'-phosphopolynucleotide + phosphate | intracellular | 2.7.7.8 | FMG_0761 | -
CTP:RNA cytidylyltransferase (DNA-directed) | A 3'-phosphopolynucleotide + CTP(3-) ⇌ diphosphate(3-) + A 3'-phosphopolynucleotide | intracellular | 2.7.7.48, 2.7.7.6 | FMG_0181 or FMG_0658 or FMG_1117 or FMG_1118 | -
polyribonucleotide:phosphate cytidylyltransferase | CDP + A 3'-phosphopolynucleotide ⇌ A 3'-phosphopolynucleotide + phosphate | intracellular | 2.7.7.8 | FMG_0761 | -
Deoxycytidine triphosphate:DNA deoxynucleotidyltransferase (DNA-directed) | diphosphate(3-) + DNA ⇌ dCTP(3-) + DNA | intracellular | 2.7.7.7 | FMG_0002 or FMG_0343 or FMG_0512 or FMG_0731 or FMG_0787 or FMG_1003 or FMG_1126 | -
dCTP:uridine 5'-phosphotransferase | 2 H(+) + dCDP + UMP(2-) ⇌ uridine + dCTP(3-) | intracellular | 2.7.1.48 | FMG_0602 or FMG_1450 | -
2'-Deoxyuridine 5'-triphosphate:oxydized-thioredoxin 2'-oxidoreductase | thioredoxin + CTP(3-) ⇌ thioredoxin disulfide + H2O + dCTP(3-) | intracellular | 1.17.4.2 | FMG_1178 | -
ATP:dCDP phosphotransferase | H(+) + ATP + dCDP ⇌ dCTP(3-) + ADP | intracellular | 2.7.4.6 | - | -
NADPH:oxidized-thioredoxin oxidoreductase | H(+) + thioredoxin disulfide + NADPH ⇌ thioredoxin + NADP(+) | intracellular | 1.6.4.5, 1.8.1.9 | FMG_0437 or MetaCyc_GJ6M_455_MONOMER | -
2'-Deoxycytidine diphosphate:oxidized-thioredoxin 2'-oxidoreductase | thioredoxin + CDP ⇌ thioredoxin disulfide + H2O + dCDP | intracellular | 1.17.4.1 | FMG_1236 or FMG_1316 or MetaCyc_GJ6M_1293_MONOMER or MetaCyc_GJ6M_1373_MONOMER | -
ATP:dCMP phosphotransferase | dCDP + ADP ⇌ dCMP(2-) + ATP | intracellular | 2.7.4.14, 2.7.4.25, 2.7.4.- | MetaCyc_GJ6M_879_MONOMER | -
dATP:uridine 5'-phosphotransferase | H(+) + dADP + UMP(2-) ⇌ dATP + uridine | intracellular | 2.7.1.48 | FMG_0602 or FMG_1450 | -
dGTP:uridine 5'-phosphotransferase | 2 H(+) + dGDP + UMP(2-) ⇌ uridine + dGTP(3-) | intracellular | 2.7.1.48 | FMG_0602 or FMG_1450 | -
dTTP:uridine 5'-phosphotransferase | 2 H(+) + dTDP + UMP(2-) ⇌ uridine + dTTP(3-) | intracellular | 2.7.1.48 | FMG_0602 or FMG_1450 | -
deoxythymidine triphosphate:DNA deoxynucleotidyltransferase (DNA-directed) | diphosphate(3-) + DNA ⇌ dTTP(3-) + DNA | intracellular | 2.7.7.7 | FMG_0002 or FMG_0343 or FMG_0512 or FMG_0731 or FMG_0787 or FMG_1003 or FMG_1126 | -
ATP:dTDP phosphotransferase | H(+) + dTDP + ATP ⇌ dTTP(3-) + ADP | intracellular | 2.7.4.6 | - | -
Uridine triphosphate pyrophosphohydrolase | H(+) + diphosphate(3-) + UMP(2-) ⇌ UTP (3-) + H2O | intracellular | 3.1.3.31, 3.1.4.1, 3.6.1.19, 3.6.1.23, 3.6.1.8, 3.6.1.9 | FMG_0573 | -
UTP:L-glutamine amido-ligase (ADP-forming) | 2 H(+) + CTP(3-) + ADP + L-glutamate + phosphate ⇌ UTP (3-) + H2O + ATP + L-glutamine zwitterion | intracellular | 6.3.4.2 | FMG_0991 or MetaCyc_GJ6M_1042_MONOMER | -
hydrogen-carbonate:L-glutamine amido-ligase (ADP-forming, carbamate-phosphorylating) | H2O + 2 ATP + L-glutamine zwitterion + bicarbonate ⇌ 2 H(+) + carbamoyl phosphate(2-) + 2 ADP + L-glutamate + phosphate | intracellular | 6.3.5.5 | - | -
carbamoyl-phosphate:L-aspartate carbamoyltransferase | H(+) + N-carbamoyl-L-aspartate(2-) + phosphate ⇌ carbamoyl phosphate(2-) + L-aspartate(1-) | intracellular | 2.1.3.2 | FMG_0720 or FMG_0721 or MetaCyc_GJ6M_771_MONOMER or MetaCyc_GJ6M_772_MONOMER | -
ATP:UDP phosphotransferase | H(+) + UDP + ATP ⇌ UTP (3-) + ADP | intracellular | 2.7.4.6 | - | -
ATP:dUDP phosphotransferase | H(+) + ATP + dUDP ⇌ dUTP(3-) + ADP | intracellular | 2.7.4.6 | - | -
uracil hydro-lyase (adding D-ribose 5-phosphate;pseudouridine-5'-phosphate-forming) | H2O + pseudouridine 5'-phosphate(2-) ⇌ uracil + D-ribose 5-phosphate | intracellular | 3.2.-.-, 4.2.1.70 | MetaCyc_GJ6M_685_MONOMER | -
(S)-dihydroorotate:fumarate oxidoreductase | orotate + succinate(2-) ⇌ (S)-dihydroorotate + fumarate(2-) | intracellular | 1.3.98.1 | FMG_0725 or MetaCyc_GJ6M_776_MONOMER | -
(S)-dihydroorotate amidohydrolase | H2O + (S)-dihydroorotate ⇌ H(+) + N-carbamoyl-L-aspartate(2-) | intracellular | 3.5.2.3 | FMG_0722 or MetaCyc_GJ6M_773_MONOMER | -
(S)-dihydroorotate:quinone oxidoreductase | orotate + a quinol ⇌ a quinone + (S)-dihydroorotate | intracellular | 1.3.5.2 | FMG_0725 | -
(S)-dihydroorotate:NAD+ oxidoreductase | H(+) + NADH(2-) + orotate ⇌ (S)-dihydroorotate + NAD(+) | intracellular | 1.3.1.14, 1.3.3.2, 1.3.99.11 | FMG_0725 or MetaCyc_GJ6M_775_MONOMER or MetaCyc_GJ6M_776_MONOMER | -
ATP:CDP phosphotransferase | H(+) + CDP + ATP ⇌ CTP(3-) + ADP | intracellular | 2.7.4.3, 2.7.4.6 | - | -
ATP:CMP phosphotransferase | CDP + ADP ⇌ ATP + CMP | intracellular | 2.7.4.14, 2.7.4.25, 2.7.4.3 | MetaCyc_GJ6M_879_MONOMER | -
ATP:pseudouridine 5'-phosphotransferase | H(+) + pseudouridine 5'-phosphate(2-) + ADP ⇌ ATP + pseudouridine | intracellular | 2.7.1.83 | - | -

Subsystem: Pyrimidine metabolism